COLO_205_Zielinski_2017_core (PhysiCelldFBA/dfba_sbml_models): Oxidative Phosphorylation
Organism: Homo sapiens
5 reactions and 56 genes.
The model file names no subsystems; reactions are grouped by the subsystem or pathway that their identifiers have in BiGG, VMH, KEGG or MetaCyc, so a group may be only a fragment of its pathway.

1. thioredoxin reductase (NADPH) (TRDR), EC 1.6.4.5, 1.8.1.9
   H+ + NADPH + Oxidized thioredoxin -> NADP+ + Reduced thioredoxin  (cytosol)
   Genes: TXNRD1 or TXNRD1 or TXNRD1 or TXNRD1

2. NADH2 u10m (NADH2_u10m)
   5 H+ [mitochondrion] + NADH [mitochondrion] + Ubiquinone-10 [mitochondrion] -> NAD+ [mitochondrion] + Ubiquinol-10 [mitochondrion] + 4 H+ [t]
   Genes: (NDUFA12 and NDUFA13 and MT-ND1 and MT-ND2 and MT-ND3 and MT-ND4 and MT-ND4L and MT-ND5 and MT-ND6 and NDUFA1 and NDUFA10 and NDUFA11 and NDUFA2 and NDUFA3 and COXFA4 and NDUFA5 and NDUFA6 and NDUFA7 and NDUFA8 and NDUFA9 and NDUFAB1 and NDUFB1 and NDUFB10 and NDUFB2 and NDUFB3 and NDUFB4 and NDUFB5 and NDUFB6 and NDUFB7 and NDUFB8 and NDUFB9 and NDUFC1 and NDUFC2 and NDUFS1 and NDUFS2 and NDUFS3 and NDUFS4 and NDUFS5 and NDUFS6 and NDUFS7 and NDUFS8 and NDUFV1 and NDUFV2 and NDUFV3 and TUSC3) or (NDUFA12 and NDUFA13 and MT-ND1 and MT-ND2 and MT-ND3 and MT-ND4 and MT-ND4L and MT-ND5 and MT-ND6 and NDUFA1 and NDUFA10 and NDUFA11 and NDUFA2 and NDUFA3 and COXFA4 and NDUFA5 and NDUFA6 and NDUFA7 and NDUFA8 and NDUFA9 and NDUFAB1 and NDUFB1 and NDUFB10 and NDUFB2 and NDUFB3 and NDUFB4 and NDUFB5 and NDUFB6 and NDUFB7 and NDUFB8 and NDUFB9 and NDUFC1 and NDUFC2 and NDUFS1 and NDUFS2 and NDUFS3 and NDUFS4 and NDUFS5 and NDUFS6 and NDUFS7 and NDUFS8 and NDUFV1 and NDUFV2 and NDUFV3 and TUSC3) or (NDUFA12 and NDUFA13 and MT-ND1 and MT-ND2 and MT-ND3 and MT-ND4 and MT-ND4L and MT-ND5 and MT-ND6 and NDUFA1 and NDUFA10 and NDUFA11 and NDUFA2 and NDUFA3 and COXFA4 and NDUFA5 and NDUFA6 and NDUFA7 and NDUFA8 and NDUFA9 and NDUFAB1 and NDUFB1 and NDUFB10 and NDUFB2 and NDUFB3 and NDUFB4 and NDUFB5 and NDUFB6 and NDUFB7 and NDUFB8 and NDUFB9 and NDUFC1 and NDUFC2 and NDUFS1 and NDUFS2 and NDUFS3 and NDUFS4 and NDUFS5 and NDUFS6 and NDUFS7 and NDUFS8 and NDUFV1 and NDUFV2 and NDUFV3 and TUSC3) or (NDUFA12 and NDUFA13 and MT-ND1 and MT-ND2 and MT-ND3 and MT-ND4 and MT-ND4L and MT-ND5 and MT-ND6 and NDUFA1 and NDUFA10 and NDUFA11 and NDUFA2 and NDUFA3 and COXFA4 and NDUFA5 and NDUFA6 and NDUFA7 and NDUFA8 and NDUFA9 and NDUFAB1 and NDUFB1 and NDUFB10 and NDUFB2 and NDUFB3 and NDUFB4 and NDUFB5 and NDUFB6 and NDUFB7 and NDUFB8 and NDUFB9 and NDUFC1 and NDUFC2 and NDUFS1 and NDUFS2 and NDUFS3 and NDUFS4 and NDUFS5 and NDUFS6 and NDUFS7 and NDUFS8 and NDUFV1 and NDUFV2 and NDUFV3 and TUSC3) or (NDUFA12 and NDUFA13 and MT-ND1 and MT-ND2 and MT-ND3 and MT-ND4 and MT-ND4L and MT-ND5 and MT-ND6 and NDUFA1 and NDUFA10 and NDUFA11 and NDUFA2 and NDUFA3 and COXFA4 and NDUFA5 and NDUFA6 and NDUFA7 and NDUFA8 and NDUFA9 and NDUFAB1 and NDUFB1 and NDUFB10 and NDUFB2 and NDUFB3 and NDUFB4 and NDUFB5 and NDUFB6 and NDUFB7 and NDUFB8 and NDUFB9 and NDUFC1 and NDUFC2 and NDUFS1 and NDUFS2 and NDUFS3 and NDUFS4 and NDUFS5 and NDUFS6 and NDUFS7 and NDUFS8 and NDUFV1 and NDUFV2 and NDUFV3 and TUSC3) or (NDUFA12 and NDUFA13 and MT-ND1 and MT-ND2 and MT-ND3 and MT-ND4 and MT-ND4L and MT-ND5 and MT-ND6 and NDUFA1 and NDUFA10 and NDUFA11 and NDUFA2 and NDUFA3 and COXFA4 and NDUFA5 and NDUFA6 and NDUFA7 and NDUFA8 and NDUFA9 and NDUFAB1 and NDUFB1 and NDUFB10 and NDUFB2 and NDUFB3 and NDUFB4 and NDUFB5 and NDUFB6 and NDUFB7 and NDUFB8 and NDUFB9 and NDUFC1 and NDUFC2 and NDUFS1 and NDUFS2 and NDUFS3 and NDUFS4 and NDUFS5 and NDUFS6 and NDUFS7 and NDUFS8 and NDUFV1 and NDUFV2 and NDUFV3 and TUSC3) or (NDUFA12 and NDUFA13 and MT-ND1 and MT-ND2 and MT-ND3 and MT-ND4 and MT-ND4L and MT-ND5 and MT-ND6 and NDUFA1 and NDUFA10 and NDUFA11 and NDUFA2 and NDUFA3 and COXFA4 and NDUFA5 and NDUFA6 and NDUFA7 and NDUFA8 and NDUFA9 and NDUFAB1 and NDUFB1 and NDUFB10 and NDUFB2 and NDUFB3 and NDUFB4 and NDUFB5 and NDUFB6 and NDUFB7 and NDUFB8 and NDUFB9 and NDUFC1 and NDUFC2 and NDUFS1 and NDUFS2 and NDUFS3 and NDUFS4 and NDUFS5 and NDUFS6 and NDUFS7 and NDUFS8 and NDUFV1 and NDUFV2 and NDUFV3 and TUSC3) or (NDUFA12 and NDUFA13 and MT-ND1 and MT-ND2 and MT-ND3 and MT-ND4 and MT-ND4L and MT-ND5 and MT-ND6 and NDUFA1 and NDUFA10 and NDUFA11 and NDUFA2 and NDUFA3 and COXFA4 and NDUFA5 and NDUFA6 and NDUFA7 and NDUFA8 and NDUFA9 and NDUFAB1 and NDUFB1 and NDUFB10 and NDUFB2 and NDUFB3 and NDUFB4 and NDUFB5 and NDUFB6 and NDUFB7 and NDUFB8 and NDUFB9 and NDUFC1 and NDUFC2 and NDUFS1 and NDUFS2 and NDUFS3 and NDUFS4 and NDUFS5 and NDUFS6 and NDUFS7 and NDUFS8 and NDUFV1 and NDUFV2 and NDUFV3 and TUSC3)

3. ATP synthase (four protons for one ATP) (ATPS4m), EC 3.6.3.14
   ADP [mitochondrion] + Phosphate [mitochondrion] + 4 H+ [t] -> ATP [mitochondrion] + 3 H+ [mitochondrion] + H2O [mitochondrion]

4. CYOR u10m (CYOR_u10m)
   2 Ferricytochrome c [mitochondrion] + 2 H+ [mitochondrion] + Ubiquinol-10 [mitochondrion] -> 2 Ferrocytochrome C [mitochondrion] + Ubiquinone-10 [mitochondrion] + 4 H+ [t]
   Genes: (CYC1 and MT-CYB and UQCR10 and UQCRQ and UQCR11 and UQCRB and UQCRC1 and UQCRC2 and UQCRFS1 and UQCRH) or (CYC1 and MT-CYB and UQCR10 and UQCRQ and UQCR11 and UQCRB and UQCRC1 and UQCRC2 and UQCRFS1 and UQCRH)

5. Cytochromecoxidase,mitochondrialComplexIV (CYOOm2), EC 1.9.3.1
   4 Ferrocytochrome C [mitochondrion] + 8 H+ [mitochondrion] + O2 [mitochondrion] -> 4 Ferricytochrome c [mitochondrion] + 2 H2O [mitochondrion] + 4 H+ [t]
   Genes: (UQCRC1 and UQCRH and MT-CYB and UQCR11 and UQCR10 and UQCRC2 and CYC1 and UQCRFS1 and UQCRQ and UQCRB) or (UQCRC1 and UQCRH and UQCR10 and UQCR11 and MT-CYB and UQCRC2 and UQCRFS1 and CYC1 and UQCRQ and UQCRB)